Phenylpropanoid biosynthesis in Bacillus wiedmannii MM3
Subsystem of AGORA2 Bacillus wiedmannii MM3, a genome-scale metabolic model of Bacillus wiedmannii MM3, version 2.01. It holds 4 reactions and 2 genes.

- Coniferaldehyde + H2O + NADP+ <-> Ferulate + 2 H+ + NADPH in the cytosol. Coniferyl aldehyde:NADP oxidoreductase, encoded by BCERE0006_RS21120 or WP_000547847.1.
- Coniferaldehyde + H2O + NAD+ <-> Ferulate + 2 H+ + NADH in the cytosol. Coniferyl aldehyde:NAD oxidoreductase, encoded by BCERE0006_RS21120 or WP_000547847.1.
- H2O + NADP+ + Sinapaldehyde <-> 2 H+ + NADPH + Sinapate in the cytosol. sinapoyl aldehyde:NADP oxidoreductase, encoded by WP_000547847.1 or BCERE0006_RS21120.
- H2O + NAD+ + Sinapaldehyde <-> 2 H+ + NADH + Sinapate in the cytosol. sinapoyl aldehyde:NAD oxidoreductase, encoded by WP_000547847.1 or BCERE0006_RS21120.

Genes: BCERE0006_RS21120, WP_000547847.1